# Cardiolipin Biosynthesis CL(a-13:0/18:2(9Z,11Z)/a-25:0/i-18:0) (SMP0043423, PW044327)

Organism: Homo sapiens
Category: Metabolite Pathway / Disease

## Summary
Cardiolipin (CL) is an important component of the inner mitochondrial membrane where it constitutes about 20% of the total lipid composition. It is essential for the optimal function of numerous enzymes that are involved in mitochondrial energy metabolism. (Wikipedia) Cardiolipin biosynthesis occurs mainly in the mitochondria, but there also exists an alternative synthesis route for CDP-diacylglycerol that takes place in the endoplasmic reticulum. This second route may supplement this pathway. All membrane-localized enzymes are coloured dark green in the image. First, dihydroxyacetone phosphate (or glycerone phosphate) from glycolysis is used by the cytosolic enzyme glycerol-3-phosphate dehydrogenase [NAD(+)] to synthesize sn-glycerol 3-phosphate. Second, the mitochondrial outer membrane enzyme glycerol-3-phosphate acyltransferase esterifies an acyl-group to the sn-1 position of sn-glycerol 3-phosphate to form 1-acyl-sn-glycerol 3-phosphate (lysophosphatidic acid or LPA). Third, the enzyme 1-acyl-sn-glycerol-3-phosphate acyltransferase converts LPA into phosphatidic acid (PA or 1,2-diacyl-sn-glycerol 3-phosphate) by esterifying an acyl-group to the sn-2 position of the glycerol backbone. PA is then transferred to the inner mitochondrial membrane to continue cardiolipin synthesis. Fourth, magnesium-dependent phosphatidate cytidylyltransferase catalyzes the conversion of PA into CDP-diacylglycerol. Fifth, CDP-diacylglycerol--glycerol-3-phosphate 3-phosphatidyltransferase synthesizes phosphatidylglycerophosphate (PGP). Sixth, phosphatidylglycerophosphatase and protein-tyrosine phosphatase dephosphorylates PGP to form phosphatidylglycerol (PG). Last, cardiolipin synthase catalyzes the synthesis of cardiolipin by transferring a phosphatidyl group from a second CDP-diacylglycerol to PG. It requires a divalent metal cation cofactor. Newly synthesized cardiolipins undergo remodeling, a process carried out by the enzyme tafazzin. A mutated tafazzin gene disrupts this post-synthetic remodeling and causes Barth syndrome (BTHS), an X-linked human disease (PMID: 16973164). BTHS patients seem to lack acyl specificity and consequently, many potential cardiolipin species can exist (PMID: 16226238).

## Reactions
1. NADH + Dihydroxyacetone phosphate + Hydrogen Ion => NAD + Glycerol 3-phosphate; catalyst: Glycerol-3-phosphate dehydrogenase [NAD(+)], cytoplasmic (GPD1)
2. Anteisotridecanoyl-CoA + Glycerol 3-phosphate => Coenzyme A + LPA(a-13:0/0:0); catalyst: Glycerol-3-phosphate acyltransferase 1, mitochondrial (GPAM)
3. LPA(a-13:0/0:0) + (9Z,11Z)-Octadecadienoyl-CoA => Coenzyme A + PA(a-13:0/18:2(9Z,11Z)); catalyst: 1-acyl-sn-glycerol-3-phosphate acyltransferase epsilon (AGPAT5)
4. Cytidine triphosphate + PA(a-13:0/18:2(9Z,11Z)) => CDP-DG(a-13:0/18:2(9Z,11Z)) + Pyrophosphate; catalyst: Phosphatidate cytidylyltransferase 2 (CDS2); EC 2.7.7.41
5. CDP-DG(a-13:0/18:2(9Z,11Z)) + Glycerol 3-phosphate => Cytidine monophosphate + PGP(a-13:0/18:2(9Z,11Z)); catalyst: CDP-diacylglycerol--glycerol-3-phosphate 3-phosphatidyltransferase, mitochondrial (PGS1); EC 2.7.8.5
6. Water + PGP(a-13:0/18:2(9Z,11Z)) => PG(a-13:0/18:2(9Z,11Z)) + Phosphate; catalyst: Phosphatidylglycerophosphatase and protein-tyrosine phosphatase 1 (PTPMT1)
7. PG(a-13:0/18:2(9Z,11Z)) + CDP-DG(a-25:0/i-18:0) => Cytidine monophosphate + CL(a-13:0/18:2(9Z,11Z)/a-25:0/i-18:0); catalyst: Cardiolipin synthase (CRLS1)

## Linked pathways
Glycolysis via Dihydroxyacetone phosphate

## Proteins
Phosphatidate cytidylyltransferase 2 (CDS2, O95674); Cardiolipin synthase (CRLS1, Q9UJA2); CDP-diacylglycerol--glycerol-3-phosphate 3-phosphatidyltransferase, mitochondrial (PGS1, Q32NB8); Glycerol-3-phosphate acyltransferase 1, mitochondrial (GPAM, Q9HCL2); Glycerol-3-phosphate dehydrogenase [NAD(+)], cytoplasmic (GPD1, P21695); Phosphatidylglycerophosphatase and protein-tyrosine phosphatase 1 (PTPMT1, Q8WUK0); 1-acyl-sn-glycerol-3-phosphate acyltransferase epsilon (AGPAT5, Q9NUQ2)

## Metabolites
(9Z,11Z)-Octadecadienoyl-CoA; Anteisotridecanoyl-CoA; CDP-DG(a-13:0/18:2(9Z,11Z)); CDP-DG(a-25:0/i-18:0); CL(a-13:0/18:2(9Z,11Z)/a-25:0/i-18:0); Coenzyme A; Cytidine monophosphate; Cytidine triphosphate; Dihydroxyacetone phosphate; Glycerol 3-phosphate; Hydrogen Ion; LPA(a-13:0/0:0); NAD; NADH; PA(a-13:0/18:2(9Z,11Z)); PG(a-13:0/18:2(9Z,11Z)); PGP(a-13:0/18:2(9Z,11Z)); Phosphate; Pyrophosphate; Water

## References
PMID 16678169, PMID 21173190, PMID 22409430, PMID 18238778, PMID 16460752, PMID 24549054, PMID 7772607, PMID 14702039, PMID 17974005